Benzoate degradation in Corynebacterium diphtheriae (strain VA01)
Subsystem of Path2Models BMID000000140229, a genome-scale metabolic model of Corynebacterium diphtheriae (strain VA01). It holds 4 reactions and 6 genes.
The model assigns no subsystems; reactions are grouped by the KEGG pathway of their KEGG reaction, so a group may be only a fragment of its pathway. Arrows are two-way because the pipeline did not curate directions.

1. (S)-3-Hydroxybutanoyl-CoA hydro-lyase (MNXR1863_i), EC 4.2.1.-, 4.2.1.116, 4.2.1.17, 4.2.1.55
   H2O + crotonoyl-CoA(4-) <-> (S)-3-hydroxybutanoyl-CoA(4-)  (intracellular)
   Genes: CDVA01_0675 or MetaCyc_GHYD_697_MONOMER or MetaCyc_GHYD_787_MONOMER
   KEGG R03026

2. acetaldehyde:NAD+ oxidoreductase (CoA-acetylating) (MNXR353_i), EC 1.2.1.10
   H(+) + NADH(2-) + acetyl-CoA(4-) <-> CoA + acetaldehyde + NAD(+)  (intracellular)
   Genes: MetaCyc_GHYD_1991_MONOMER or MetaCyc_GHYD_2214_MONOMER
   KEGG R00228

3. 2-Hydroxymuconate semialdehyde:NAD+ 6-oxidoreductase (MNXR55632_i), EC 1.2.1.-, 1.2.1.32, 1.2.1.85
   2-Hydroxymuconate semialdehyde + H2O + NAD(+) <-> H(+) + NADH(2-) + (3E)-2-oxohex-3-enedioate  (intracellular)
   Genes: MetaCyc_GHYD_2072_MONOMER
   KEGG R02762

4. 4-Oxalocrotonate carboxy-lyase (MNXR59375_i), EC 4.1.1.77
   H(+) + (3E)-2-oxohex-3-enedioate <-> CO(2) + 2-Hydroxy-2,4-pentadienoate  (intracellular)
   KEGG R02602

Genes: CDVA01_0675, MetaCyc_GHYD_697_MONOMER, MetaCyc_GHYD_787_MONOMER, MetaCyc_GHYD_1991_MONOMER, MetaCyc_GHYD_2214_MONOMER, MetaCyc_GHYD_2072_MONOMER